One subsystem of Model Exported from COBRA Toolbox (hongzhonglu/yeast_GEM_multi_omics_analysis), a genome-scale metabolic model of Saccharomyces cerevisiae S288C: 40 reactions.

1. ceramide-2' (sphinganine:n-C24:0OH) transport
   ceramide-2' (C24) (s_0487) <-> ceramide-2' (C24) (s_0488)  (cytoplasm)

2. ceramide-2' (sphinganine:n-C26:0OH) transport
   ceramide-2' (C26) (s_0490) <-> ceramide-2' (C26) (s_0491)  (cytoplasm)

3. ceramide-3 (Phytosphingosine:n-C24:0OH) transport
   ceramide-3 (C24) (s_0493) <-> ceramide-3 (C24) (s_0494)  (cytoplasm)

4. ceramide-3 (Phytosphingosine:n-C26:0OH) transport
   ceramide-3 (C26) (s_0496) <-> ceramide-3 (C26) (s_0497)  (cytoplasm)

5. ceramide transport
   ceramide-1 (C24) (s_0476) <-> ceramide-1 (C24) (s_0475)  (cytoplasm)

6. ceramide transport
   ceramide-2 (C24) (s_0482) <-> ceramide-2 (C24) (s_0481)  (cytoplasm)

7. ceramide transport
   ceramide-4 (C24) (s_0500) <-> ceramide-4 (C24) (s_0499)  (cytoplasm)

8. ceramide transport
   ceramide-1 (C26) (s_0479) <-> ceramide-1 (C26) (s_0478)  (cytoplasm)

9. ceramide transport
   ceramide-2 (C26) (s_0485) <-> ceramide-2 (C26) (s_0484)  (cytoplasm)

10. ceramide transport
   ceramide-4 (C26) (s_0503) <-> ceramide-4 (C26) (s_0502)  (cytoplasm)

11. IPC transport
   inositol-P-ceramide A (C24) (s_0895) <-> inositol-P-ceramide A (C24) (s_0894)  (cytoplasm)

12. IPC transport
   inositol-P-ceramide B (C24) (s_0901) <-> inositol-P-ceramide B (C24) (s_0900)  (cytoplasm)

13. IPC transport
   inositol-P-ceramide B' (C24) (s_0907) <-> inositol-P-ceramide B' (C24) (s_0906)  (cytoplasm)

14. IPC transport
   inositol-P-ceramide C (C24) (s_0913) <-> inositol-P-ceramide C (C24) (s_0912)  (cytoplasm)

15. IPC transport
   inositol-P-ceramide D (C24) (s_0919) <-> inositol-P-ceramide D (C24) (s_0918)  (cytoplasm)

16. IPC transport
   inositol-P-ceramide A (C26) (s_0898) <-> inositol-P-ceramide A (C26) (s_0897)  (cytoplasm)

17. IPC transport
   inositol-P-ceramide B (C26) (s_0904) <-> inositol-P-ceramide B (C26) (s_0903)  (cytoplasm)

18. IPC transport
   inositol-P-ceramide B' (C26) (s_0910) <-> inositol-P-ceramide B' (C26) (s_0909)  (cytoplasm)

19. IPC transport
   inositol-P-ceramide C (C26) (s_0916) <-> inositol-P-ceramide C (C26) (s_0915)  (cytoplasm)

20. IPC transport
   inositol-P-ceramide D (C26) (s_0922) <-> inositol-P-ceramide D (C26) (s_0921)  (cytoplasm)

21. M(IP)2C transport
   inositol phosphomannosylinositol phosphoceramide A (C24) (s_0862) <-> inositol phosphomannosylinositol phosphoceramide A (C24) (s_0861)  (cytoplasm)

22. M(IP)2C transport
   inositol phosphomannosylinositol phosphoceramide B (C24) (s_0868) <-> inositol phosphomannosylinositol phosphoceramide B (C24) (s_0867)  (cytoplasm)

23. M(IP)2C transport
   inositol phosphomannosylinositol phosphoceramide B' (C24) (s_0874) <-> inositol phosphomannosylinositol phosphoceramide B' (C24) (s_0873)  (cytoplasm)

24. M(IP)2C transport
   inositol phosphomannosylinositol phosphoceramide C (C24) (s_0880) <-> inositol phosphomannosylinositol phosphoceramide C (C24) (s_0879)  (cytoplasm)

25. M(IP)2C transport
   inositol phosphomannosylinositol phosphoceramide D (C24) (s_0886) <-> inositol phosphomannosylinositol phosphoceramide D (C24) (s_0885)  (cytoplasm)

26. M(IP)2C transport
   inositol phosphomannosylinositol phosphoceramide A (C26) (s_0865) <-> inositol phosphomannosylinositol phosphoceramide A (C26) (s_0864)  (cytoplasm)

27. M(IP)2C transport
   inositol phosphomannosylinositol phosphoceramide B (C26) (s_0871) <-> inositol phosphomannosylinositol phosphoceramide B (C26) (s_0870)  (cytoplasm)

28. M(IP)2C transport
   inositol phosphomannosylinositol phosphoceramide B' (C26) (s_0877) <-> inositol phosphomannosylinositol phosphoceramide B' (C26) (s_0876)  (cytoplasm)

29. M(IP)2C transport
   inositol phosphomannosylinositol phosphoceramide C (C26) (s_0883) <-> inositol phosphomannosylinositol phosphoceramide C (C26) (s_0882)  (cytoplasm)

30. M(IP)2C transport
   inositol phosphomannosylinositol phosphoceramide D (C26) (s_0889) <-> inositol phosphomannosylinositol phosphoceramide D (C26) (s_0888)  (cytoplasm)

31. MIPC transport
   mannosylinositol phosphorylceramide A (C24) (s_1117) <-> mannosylinositol phosphorylceramide A (C24) (s_1116)  (cytoplasm)

32. MIPC transport
   mannosylinositol phosphorylceramide B (C24) (s_1123) <-> mannosylinositol phosphorylceramide B (C24) (s_1122)  (cytoplasm)

33. MIPC transport
   mannosylinositol phosphorylceramide B' (C24) (s_1129) <-> mannosylinositol phosphorylceramide B' (C24) (s_1128)  (cytoplasm)

34. MIPC transport
   mannosylinositol phosphorylceramide C (C24) (s_1135) <-> mannosylinositol phosphorylceramide C (C24) (s_1134)  (cytoplasm)

35. MIPC transport
   mannosylinositol phosphorylceramide D (C24) (s_1141) <-> mannosylinositol phosphorylceramide D (C24) (s_1140)  (cytoplasm)

36. MIPC transport
   mannosylinositol phosphorylceramide A (C26) (s_1120) <-> mannosylinositol phosphorylceramide A (C26) (s_1119)  (cytoplasm)

37. MIPC transport
   mannosylinositol phosphorylceramide B (C26) (s_1126) <-> mannosylinositol phosphorylceramide B (C26) (s_1125)  (cytoplasm)

38. MIPC transport
   mannosylinositol phosphorylceramide B' (C26) (s_1132) <-> mannosylinositol phosphorylceramide B' (C26) (s_1131)  (cytoplasm)

39. MIPC transport
   mannosylinositol phosphorylceramide C (C26) (s_1138) <-> mannosylinositol phosphorylceramide C (C26) (s_1137)  (cytoplasm)

40. MIPC transport
   mannosylinositol phosphorylceramide D (C26) (s_1144) <-> mannosylinositol phosphorylceramide D (C26) (s_1143)  (cytoplasm)

Subsystem: Transport [er, g]